One subsystem of EMBL GEMs Streptococcus salivarius NCTC 8618, a genome-scale metabolic model of Streptococcus salivarius NCTC 8618: 6 reactions and 4 genes.
The model file names no subsystems; reactions are grouped by the subsystem or pathway that their identifiers have in BiGG, VMH, KEGG or MetaCyc, so a group may be only a fragment of its pathway.

- NAD+ + R R 2 3 Butanediol <-> H+ + NADH + R Acetoin in the cytosol. R R  butanediol dehydrogenase (EC 1.1.1.4), encoded by WP_038676662.1.
- NAD+ + R Acetoin -> H+ + NADH + Diacetyl in the cytosol. Acetoin dehydrogenase (EC 1.1.1.303), encoded by WP_002883902.1.
- NADP+ + R Acetoin -> H+ + NADPH + Diacetyl in the cytosol. Acetoin dehydrogenase, encoded by WP_002883902.1.
- ATP + Butyrate (n-C4:0) -> ADP + Butanoyl phosphate in the cytosol. Butyrate kinase (EC 2.7.2.7), no gene assigned.
- Butanoyl-CoA + Phosphate <-> CoA + Butanoyl phosphate in the cytosol. Phosphate butyryltransferase (EC 2.3.1.19), encoded by WP_038676516.1.
- CO2 + H2O <-> H+ + Bicarbonate in the cytosol. HCO3 equilibration reaction (EC 4.2.1.1), encoded by WP_038676829.1 (can also be spontaneous).

Genes: WP_002883902.1, WP_038676662.1, WP_038676829.1, WP_038676516.1

Subsystem: Butanoate metabolism